BiGGr 562_28395, a genome-scale metabolic model of Escherichia coli (genome 562.28395): subsystems with one or two reactions
The model file names no subsystems; reactions are grouped by the subsystem or pathway that their identifiers have in BiGG, VMH, KEGG or MetaCyc, so a group may be only a fragment of its pathway.

tRNA Charging
- TRNA (Glu) + ATP(4-) + L-glutamate(1-) -> L-Glutamyl-tRNA(Glu) + adenosine 5'-monophosphate(2-) + diphosphate(3-) in the cytosol. Glutamyl-tRNA synthetase, encoded by FMGBINNB_02404.

Vitamin B6 metabolism
- NADP(3-) + pyridoxine -> hydron + NADPH(4-) + pyridoxal in the cytosol. Pyridoxine:NADP+4-oxidoreductase (EC 1.1.1.65), encoded by FMGBINNB_01405.

Lipopolysaccharide Biosynthesis Recycling
- 1' Phosphoethanolamin lipidIVa [periplasm] -> Periplasmic lipid A binding protein [periplasm] + 1' Phosphoethanolamin lipidIVa [extracellular space]. Phosphoethanolamine lipid IVa transport via vector periplasm to extracellular, encoded by FMGBINNB_01411.